Path2Models BMID000000140554: Selenocompound metabolism
Organism: Vibrio fischeri (strain MJ11)
9 reactions and 11 genes.
The model assigns no subsystems; reactions are grouped by the KEGG pathway of their KEGG reaction, so a group may be only a fragment of its pathway. Arrows are two-way because the pipeline did not curate directions.

1. Hydrogen selenide:NADP+ oxidoreductase (MNXR15372_i), EC 1.8.1.2, 1.8.1.9
   2 H(+) + 3 H2O + 3 NADP(+) + hydrogen selenide ⇌ 5 H(+) + selenous acid + 3 NADPH  (intracellular)
   Genes: VFMJ11_0940

2. ATP:selenate adenylyltransferase (MNXR55908_i), EC 2.7.7.4
   2 H(+) + selenic acid + ATP ⇌ 2 H(+) + diphosphate(3-) + adenosine 5'-phosphoselenate  (intracellular)
   Genes: VFMJ11_0307 or VFMJ11_0308

3. Selenomethionine:tRNAMet ligase (AMP-forming) (MNXR59708_i), EC 6.1.1.10
   diphosphate(3-) + AMP + Sem-tRNA(Met) ⇌ L-selenomethionine + ATP + tRNA(Met)  (intracellular)
   Genes: VFMJ11_1881

4. 5-methyltetrahydropteroyltri-L-glutamate:L-selenohomocysteine Se-methyltransferase (MNXR61122_i), EC 2.1.1.13, 2.1.1.14
   5 H(+) + L-selenomethionine + tetrahydropteroyltri-L-glutamate(4-) ⇌ 5 H(+) + selenohomocysteine + 5-methyltetrahydropteroyltri-L-glutamate(4-)  (intracellular)
   Genes: VFMJ11_0328 or VFMJ11_1849

5. Selenocystathionine L-homocysteine-lyase (deaminating) (MNXR15847_i), EC 4.4.1.8
   2 H(+) + NH4(+) + pyruvate + selenohomocysteine ⇌ 2 H(+) + L-selenocystathionine + H2O  (intracellular)
   Genes: VFMJ11_1264 or VFMJ11_1332 or VFMJ11_1845

6. O-phosphorylhomoserine:selenocysteine Se-(3-amino-3-carboxypropyl)transferase (MNXR15849_i), EC 2.5.1.-, 2.5.1.48
   H(+) + O-phosphonato-L-homoserine(2-) + L-selenocysteine zwitterion ⇌ H(+) + L-selenocystathionine + phosphate  (intracellular)
   Genes: VFMJ11_2379

7. O4-succinyl-L-homoserine:L-selenocysteine Se-(3-amino-3-carboxypropyl)transferase (MNXR11613_i), EC 2.5.1.48
   H(+) + L-selenocystathionine + succinate(2-) ⇌ L-selenocysteine zwitterion + O-succinyl-L-homoserinate(1-)  (intracellular)
   Genes: VFMJ11_2379

8. selenophosphate:L-seryl-tRNASec selenium transferase (MNXR55909_i), EC 2.9.1.1
   H(+) + phosphate + L-selenocysteinyl-tRNA(Sec) ⇌ selenophosphate + L-seryl-tRNA(Sec)  (intracellular)
   Genes: VFMJ11_2634

9. methaneselenol:NADP+ oxidoreductase (MNXR61128_i), EC 1.8.1.9
   2 H2O + 2 NADP(+) + methylselenol ⇌ 2 H(+) + Methylselenic acid + 2 NADPH  (intracellular)
   Genes: VFMJ11_0940

Genes: VFMJ11_0940, VFMJ11_1881, VFMJ11_2379, VFMJ11_0307, VFMJ11_0308, VFMJ11_2634, VFMJ11_1264, VFMJ11_1332, VFMJ11_1845, VFMJ11_0328, VFMJ11_1849